946_or_mb1_mdr_rdr_dp_mb2_lib_bz_fix (JorgeAEP/JorgeEspejel_MasterThesis): Butanoate metabolism
Organism: an organism or community that the file does not name
14 reactions and 21 genes.
The model file names no subsystems; reactions are grouped by the subsystem or pathway that their identifiers have in BiGG, VMH, KEGG or MetaCyc, so a group may be only a fragment of its pathway.

reaction | equation | compartment | EC | gene rule | PMID
AAAN | Acetaldehyde + Acetyl-CoA + H+ + NADH ⇌ S-acetoin + CoA + NAD+ | cytosol | - | DJGOON_00621 and DJGOON_01519 | -
BDH: 3-HYDROXYBUTYRATE-DEHYDROGENASE-RXN | (R)-3-Hydroxybutanoate + NAD+ ⇌ Acetoacetate + H+ + NADH | cytosol | 1.1.1.30 | DJGOON_04047 or DJGOON_04301 | -
BTDD_RR: R R  butanediol dehydrogenase | R R 2 3 Butanediol + NAD+ ⇌ R Acetoin + H+ + NADH | cytosol | 1.1.1.4 | DJGOON_02148 or DJGOON_02814 | -
ACTD: Acetoin dehydrogenase | R Acetoin + NAD+ → Diacetyl + H+ + NADH | cytosol | 1.1.1.303 | DJGOON_00004 or DJGOON_01521 or DJGOON_02814 | -
ACTD_1 | Diacetyl + NADH + H+ → R Acetoin + NAD+ | cytosol | - | DJGOON_03807 | -
ACTDa: Acetoin dehydrogenase | R Acetoin + NADP+ → Diacetyl + H+ + NADPH | cytosol | - | DJGOON_01521 or DJGOON_02814 | -
SAOR | Diacetyl + NADH + H+ → S-acetoin + NAD+ | cytosol | - | DJGOON_03807 | -
BTS: Butanol synthase | Butanal + H+ + NADH ⇌ 1-Butanol + NAD+ | cytosol | 1.1.1.- | DJGOON_00147 or DJGOON_02132 or DJGOON_02449 or DJGOON_04250 or DJGOON_04615 or DJGOON_04873 or DJGOON_05574 | -
BTS_nadph: Butanol synthase (NADPH) | Butanal + H+ + NADPH → 1-Butanol + NADP+ | cytosol | 1.1.1.-, 1.1.1.1, 1.1.1.188, 1.1.1.2, 1.1.1.21 | - | -
HBCO_nadp: 3-Hydroxybutanoyl-CoA:NADP+ oxidoreductase | Acetoacetyl-CoA + H+ + NADPH ⇌ (S)-3-Hydroxybutanoyl-CoA + NADP+ | cytosol | 1.1.1.157, 1.1.1.35 | DJGOON_04352 | -
HCO3E: HCO3 equilibration reaction | CO2 + H2O ⇌ H+ + Bicarbonate | cytosol | 4.2.1.1 | DJGOON_06496 or DJGOON_06512 (can also be spontaneous) | -
T2ECR | Crotonoyl-CoA + H+ + NADPH → Butanoyl-CoA + NADP+ | cytosol | - | DJGOON_00737 | -
PBUTT: Phosphate butyryltransferase | Butanoyl-CoA + Phosphate ⇌ Butanoyl phosphate + CoA | cytosol | 2.3.1.19 | DJGOON_05599 | -
VACOAI_2 | 4 H+ + Vinylacetyl-CoA ⇌ Crotonyl-CoA | cytosol | - | - | -